Slividans (jrvalverde/adyn): tRNA Charging
Organism: Streptomyces coelicolor A3(2)
20 reactions and 25 genes.

1. Alanyl-tRNA synthetase (ALATRS), EC 6.1.1.7
   L-Alanine + ATP + tRNA(Ala) => AMP + Diphosphate + L-Alanyl-tRNA(Ala)  (cytoplasm)
   Genes: SCO1501

2. Arginyl-tRNA synthetase (ARGTRS), EC 6.1.1.19
   ATP + L-Arginine + tRNA(Arg) => AMP + Diphosphate + L-Arginyl-tRNA(Arg)  (cytoplasm)
   Genes: SCO3304 or SCO5352

3. Asparaginyl-tRNA synthetase (ASNTRS), EC 6.1.1.22
   L-Asparagine + ATP + tRNA(Asn) => AMP + Diphosphate + L-Asparaginyl-tRNA(Asn)  (cytoplasm)

4. Aspartyl-tRNA synthetase (ASPTRS), EC 6.1.1.12
   L-Aspartate + ATP + tRNA(Asp) => AMP + Diphosphate + L-Aspartyl-tRNA(Asp)  (cytoplasm)
   Genes: SCO3795

5. Cysteinyl-tRNA synthetase (CYSTRS), EC 6.1.1.16
   ATP + L-Cysteine + tRNA(Cys) => AMP + Diphosphate + L-Cysteinyl-tRNA(Cys)  (cytoplasm)
   Genes: SCO4235

6. Glutaminyl-tRNA synthetase (GLNTRS), EC 6.1.1.18
   ATP + L-Glutamine + tRNA(Gln) => AMP + Diphosphate + L-Glutaminyl-tRNA(Gln)  (cytoplasm)

7. Glycyl-tRNA synthetase (GLYTRS), EC 6.1.1.14
   ATP + Glycine + tRNA(Gly) => AMP + Diphosphate + Glycyl-tRNA(Gly)  (cytoplasm)
   Genes: SCO2504

8. Histidyl-tRNA synthetase (HISTRS), EC 6.1.1.21
   ATP + L-Histidine + tRNA(His) => AMP + Diphosphate + L-Histidyl-tRNA(His)  (cytoplasm)
   Genes: SCO1508

9. Isoleucyl-tRNA synthetase (ILETRS), EC 6.1.1.5
   ATP + L-Isoleucine + tRNA(Ile) => AMP + Diphosphate + L-Isoleucyl-tRNA(Ile)  (cytoplasm)
   Genes: SCO2076

10. Leucyl-tRNA synthetase (LEUTRS), EC 6.1.1.4
   ATP + L-Leucine + tRNA(Leu) => AMP + Diphosphate + L-Leucyl-tRNA(Leu)  (cytoplasm)
   Genes: SCO2571

11. Lysyl-tRNA synthetase (LYSTRS), EC 6.1.1.6
   ATP + L-Lysine + tRNA(Lys) => AMP + Diphosphate + L-Lysine-tRNA (Lys)  (cytoplasm)
   Genes: SCO3303 or SCO3397 or SCO6384

12. Methionyl-tRNA synthetase (METTRS), EC 6.1.1.10
   ATP + L-Methionine + tRNA(Met) => AMP + Diphosphate + L-Methionyl-tRNA (Met)  (cytoplasm)
   Genes: SCO3792 or SCO6436

13. Methionyl-tRNA formyltransferase (FMETTRS), EC 2.1.2.9
   10-Formyltetrahydrofolate + L-Methionyl-tRNA (Met) => H+ + 5,6,7,8-Tetrahydrofolate + N-Formylmethionyl-tRNA  (cytoplasm)
   Genes: SCO1473

14. Phenylalanyl-tRNA synthetase (PHETRS), EC 6.1.1.20
   ATP + L-Phenylalanine + tRNA(Phe) => AMP + Diphosphate + L-Phenylalanyl-tRNA(Phe)  (cytoplasm)
   Genes: SCO1594 and SCO1595

15. Prolyl-tRNA synthetase (PROTRS), EC 6.1.1.15
   ATP + L-Proline + tRNA(Pro) => AMP + Diphosphate + L-Prolyl-tRNA(Pro)  (cytoplasm)
   Genes: SCO5699

16. Seryl-tRNA synthetase (SERTRS), EC 6.1.1.11
   ATP + L-Serine + tRNA(Ser) => AMP + Diphosphate + L-Seryl-tRNA(Ser)  (cytoplasm)
   Genes: SCO3961

17. Threonyl-tRNA synthetase (THRTRS), EC 6.1.1.3
   ATP + L-Threonine + tRNA(Thr) => AMP + Diphosphate + L-Threonyl-tRNA(Thr)  (cytoplasm)
   Genes: SCO1531 or SCO3778

18. Tryptophanyl-tRNA synthetase (TRPTRS), EC 6.1.1.2
   ATP + L-Tryptophan + tRNA(Trp) => AMP + Diphosphate + L-Tryptophanyl-tRNA(Trp)  (cytoplasm)
   Genes: SCO3334 or SCO4839

19. tyrosyl-tRNA synthetase (TYRTRS), EC 6.1.1.1
   ATP + L-Tyrosine + tRNA(Tyr) => AMP + Diphosphate + L-Tyrosyl-tRNA(Tyr)  (cytoplasm)
   Genes: SCO1818

20. Valyl-tRNA synthetase (VALTRS), EC 6.1.1.9
   ATP + L-Valine + tRNA(Val) => AMP + Diphosphate + L-Valyl-tRNA(Val)  (cytoplasm)
   Genes: SCO2615

Genes: SCO1501, SCO3304, SCO5352, SCO3795, SCO4235, SCO1473, SCO2504, SCO1508, SCO2076, SCO2571, SCO3303, SCO3397, SCO6384, SCO3792, SCO6436, SCO1594, SCO1595, SCO5699, SCO3961, SCO1531, SCO3778, SCO3334, SCO4839, SCO1818, SCO2615